One subsystem of filtered-Reactions.tbl (DriesClose/Validation-PaRMMoSaHN), a genome-scale metabolic model of an organism or community that the file does not name: 3 reactions and 2 genes.

- D-Mannonate → H2O + 2-keto-3-deoxygluconate in the cytosol. D-mannonate hydro-lyase (EC 4.2.1.8), encoded by BCPNCO_06975. MetaNetX MNXR101679.
- ATP + 2-keto-3-deoxygluconate → H+ + ADP + 2-Keto-3-deoxy-6-phosphogluconate in the cytosol. ATP:2-dehydro-3-deoxy-D-gluconate 6-phosphotransferase (EC 2.7.1.178, 2.7.1.45), encoded by BCPNCO_13770. MetaNetX MNXR97216.
- ATP + 2-keto-3-deoxygluconate → H+ + ADP + 2-Dehydro-3-deoxy-D-galactonate 6-phosphate in the cytosol. ATP:2-dehydro-3-deoxy-D-gluconate 6-phosphotransferase (EC 2.7.1.178, 2.7.1.45), encoded by BCPNCO_13770.

Genes: BCPNCO_13770, BCPNCO_06975

Subsystem: D-fructuronate degradation